The Consensus Genome-Scale Metabolic Model of Yeast (hongzhonglu/digital_cell_course): Transport [vm, gm]
Organism: Saccharomyces cerevisiae S288C
8 reactions.

1. 1-phosphatidyl-1D-myo-inositol 3-phosphate (1-16:0, 2-16:1) transport, vacuolar membrane-Golgi membrane (r_3941)
   1-phosphatidyl-1D-myo-inositol 3-phosphate (1-16:0, 2-16:1) [vacuolar membrane] <-> 1-phosphatidyl-1D-myo-inositol 3-phosphate (1-16:0, 2-16:1) [Golgi membrane]

2. 1-phosphatidyl-1D-myo-inositol 3-phosphate (1-16:1, 2-16:1) transport, vacuolar membrane-Golgi membrane (r_3942)
   1-phosphatidyl-1D-myo-inositol 3-phosphate (1-16:1, 2-16:1) [vacuolar membrane] <-> 1-phosphatidyl-1D-myo-inositol 3-phosphate (1-16:1, 2-16:1) [Golgi membrane]

3. 1-phosphatidyl-1D-myo-inositol 3-phosphate (1-18:0, 2-16:1) transport, vacuolar membrane-Golgi membrane (r_3943)
   1-phosphatidyl-1D-myo-inositol 3-phosphate (1-18:0, 2-16:1) [vacuolar membrane] <-> 1-phosphatidyl-1D-myo-inositol 3-phosphate (1-18:0, 2-16:1) [Golgi membrane]

4. 1-phosphatidyl-1D-myo-inositol 3-phosphate (1-18:1, 2-16:1) transport, vacuolar membrane-Golgi membrane (r_3944)
   1-phosphatidyl-1D-myo-inositol 3-phosphate (1-18:1, 2-16:1) [vacuolar membrane] <-> 1-phosphatidyl-1D-myo-inositol 3-phosphate (1-18:1, 2-16:1) [Golgi membrane]

5. 1-phosphatidyl-1D-myo-inositol 3-phosphate (1-16:0, 2-18:1) transport, vacuolar membrane-Golgi membrane (r_3945)
   1-phosphatidyl-1D-myo-inositol 3-phosphate (1-16:0, 2-18:1) [vacuolar membrane] <-> 1-phosphatidyl-1D-myo-inositol 3-phosphate (1-16:0, 2-18:1) [Golgi membrane]

6. 1-phosphatidyl-1D-myo-inositol 3-phosphate (1-16:1, 2-18:1) transport, vacuolar membrane-Golgi membrane (r_3946)
   1-phosphatidyl-1D-myo-inositol 3-phosphate (1-16:1, 2-18:1) [vacuolar membrane] <-> 1-phosphatidyl-1D-myo-inositol 3-phosphate (1-16:1, 2-18:1) [Golgi membrane]

7. 1-phosphatidyl-1D-myo-inositol 3-phosphate (1-18:0, 2-18:1) transport, vacuolar membrane-Golgi membrane (r_3947)
   1-phosphatidyl-1D-myo-inositol 3-phosphate (1-18:0, 2-18:1) [vacuolar membrane] <-> 1-phosphatidyl-1D-myo-inositol 3-phosphate (1-18:0, 2-18:1) [Golgi membrane]

8. 1-phosphatidyl-1D-myo-inositol 3-phosphate (1-18:1, 2-18:1) transport, vacuolar membrane-Golgi membrane (r_3948)
   1-phosphatidyl-1D-myo-inositol 3-phosphate (1-18:1, 2-18:1) [vacuolar membrane] <-> 1-phosphatidyl-1D-myo-inositol 3-phosphate (1-18:1, 2-18:1) [Golgi membrane]